One subsystem of Pf_fromGenome_PpBiomass_gapfilled_ATPM_v6 (auz107/DS_Lab), a genome-scale metabolic model of an organism or community that the file does not name: 13 reactions and 12 genes.
The model file names no subsystems; reactions are grouped by the subsystem or pathway that their identifiers have in BiGG, VMH, KEGG or MetaCyc, so a group may be only a fragment of its pathway.

reaction | equation | compartment | EC | gene rule | PMID
3 Hydroxytetradecanoly acyl carrier protein UDP N acetyl | HMA + UDP-N-acetylglucosamine → ACP + UDP-3-O-(beta-hydroxymyristoyl)-N-acetylglucosamine | cytosol_0 | 2.3.1.129 | kb|g.392.peg.592 | -
UDP-3-O-acetylglucosamine deacetylase | H2O + UDP-3-O-(beta-hydroxymyristoyl)-N-acetylglucosamine ⇌ UDP-3-O-(beta-hydroxymyristoyl)-D-glucosamine + Acetate | cytosol_0 | 3.5.1.108 | kb|g.392.peg.22 | -
UDP-3-O-(3-hydroxymyristoyl)glucosamine acyltransferase | UDP-3-O-(beta-hydroxymyristoyl)-D-glucosamine + HMA → ACP + H+ + UDP-2,3-bis(3-hydroxytetradecanoyl)glucosamine | cytosol_0 | 2.3.1.191 | kb|g.392.peg.766 | -
UDP-2,3-bis(3-hydroxytetradecanoyl)-beta-D-glucosamine:2,3-bis-(3- | UDP-2,3-bis(3-hydroxytetradecanoyl)glucosamine + Lipid X ⇌ Lipid A disaccharide + UDP | cytosol_0 | 2.4.1.182 | kb|g.392.peg.709 | -
ATP:2,3,2',3'-tetrakis(3-hydroxytetradecanoyl)-D-glucosaminyl-beta- | ATP + Lipid A disaccharide ⇌ Lipid IV(A) + ADP | cytosol_0 | 2.7.1.130 | kb|g.392.peg.3344 | -
2-Dehydro-3-deoxy-D-octonate-8-phosphate | Phosphoenolpyruvate + D-Arabinose5-phosphate + H2O → H+ + Phosphate + 3-Deoxy-D-manno-octulosonate8-phosphate | cytosol_0 | 2.5.1.55, 4.1.2.16 | kb|g.392.peg.264 | -
3-Deoxy-D-manno-octulosonate-8-phosphate 8-phosphohydrolase | H2O + 3-Deoxy-D-manno-octulosonate8-phosphate → Phosphate + KDO + H+ | cytosol_0 | 3.1.3.45 | kb|g.392.peg.114 | -
CTP:3-deoxy-D-manno-octulosonate cytidylyltransferase | CTP + KDO → CMP-KDO + PPi | cytosol_0 | 2.7.7.38 | kb|g.392.peg.3135 | -
Endotoxin Synthesis (lauroyl transferase) | Dodecanoyl-ACP + kdo2-lipid iva → ACP + Lauroyl-KDO2-lipid IV(A) | cytosol_0 | 2.3.1.-, 2.3.1.241 | kb|g.392.peg.3712 | -
sedoheptulose 7-phosphate isomerase | Sedoheptulose7-phosphate ⇌ D-Glycero-D-manno-heptose7-phosphate | cytosol_0 | 5.3.1.28 | kb|g.392.peg.698 | -
D-glycero-D-manno-heptose 7-phosphate kinase | ATP + D-Glycero-D-manno-heptose7-phosphate ⇌ ADP + D-Glycero-D-manno-heptose1-7-bisphosphate | cytosol_0 | 2.7.1.167 | kb|g.392.peg.5281 | -
D-glycero-D-manno-heptose 1,7-bisphosphate phosphatase | H2O + D-Glycero-D-manno-heptose1-7-bisphosphate → Phosphate + D-Glycero-D-manno-heptose1-phosphate + H+ | cytosol_0 | 3.1.3.82 | kb|g.392.peg.1605 | -
D-glycero-D-manno-hepose 1-phosphate adenyltransferase | ATP + D-Glycero-D-manno-heptose1-phosphate ⇌ ADP-D-glycero-D-manno-heptose + PPi | cytosol_0 | 2.7.7.70 | kb|g.392.peg.5281 | -

Subsystem: Lipopolysaccharide biosynthesis